Membrane Lipid Metabolism in Pseudomonas putida KT2440
Subsystem of manoli_sucrose (SBGlab/PROMICON), a genome-scale metabolic model of Pseudomonas putida KT2440. It holds 33 reactions and 22 genes.
The model file names no subsystems; reactions are grouped by the subsystem or pathway that their identifiers have in BiGG, VMH, KEGG or MetaCyc, so a group may be only a fragment of its pathway.

- FAD + Butanoyl_CoA ⇌ Crotonoyl_CoA + FADH2 in the cytosol. acyl CoA dehydrogenase butanoyl CoA (EC 1.3.3.6, 1.3.8.1, 1.3.8.7), encoded by PP_1893 or PP_2216.
- S 3 Hydroxybutanoyl CoA ⇌ H2O + Crotonoyl_CoA in the cytosol. 3 hydroxyacyl CoA dehydratase 3 hydroxybutanoyl CoA (EC 4.2.1.150, 4.2.1.17, 4.2.1.55), encoded by PP_2217 or PP_2136.
- FAD + Hexanoyl CoA n C60CoA ⇌ FADH2 + trans Hex 2 enoyl CoA in the cytosol. acyl CoA dehydrogenase hexanoyl CoA (EC 1.3.99.3), encoded by PP_2216 or PP_1893 or PP_2048.
- S 3 Hydroxyhexanoyl CoA ⇌ H2O + trans Hex 2 enoyl CoA in the cytosol. 3 hydroxyacyl CoA dehydratase 3 hydroxyhexanoyl CoA (EC 4.2.1.17, 4.2.1.74), encoded by PP_2217 or PP_2136 or PP_2047.
- FAD + Octanoyl CoA n C80CoA ⇌ FADH2 + trans Oct 2 enoyl CoA in the cytosol. acyl CoA dehydrogenase octanoyl CoA (EC 1.3.3.6, 1.3.8.7, 1.3.8.8), encoded by PP_1893 or PP_2048.
- S 3 Hydroxyoctanoyl CoA ⇌ H2O + trans Oct 2 enoyl CoA in the cytosol. 3 hydroxyacyl CoA dehydratase 3 hydroxyoctanoyl CoA (EC 4.2.1.17, 4.2.1.74), encoded by PP_2136 or PP_2217 or PP_2047.
- FAD + Decanoyl CoA n C100CoA ⇌ trans Dec 2 enoyl CoA + FADH2 in the cytosol. acyl CoA dehydrogenase decanoyl CoA (EC 1.3.99.3), encoded by PP_1893 or PP_2048.
- S 3 Hydroxydecanoyl CoA ⇌ H2O + trans Dec 2 enoyl CoA in the cytosol. 3 hydroxyacyl CoA dehydratase 3 hydroxydecanoyl CoA (EC 4.2.1.17, 4.2.1.74), encoded by PP_2136 or PP_2217 or PP_2047.
- FAD + Dodecanoyl CoA n C120CoA ⇌ trans Dodec 2 enoyl CoA + FADH2 in the cytosol. acyl CoA dehydrogenase dodecanoyl CoA (EC 1.3.3.6, 1.3.8.7, 1.3.8.8), encoded by PP_1893 or PP_2048.
- S 3 Hydroxydodecanoyl CoA ⇌ H2O + trans Dodec 2 enoyl CoA in the cytosol. 3 hydroxyacyl CoA dehydratase 3 hydroxydodecanoyl CoA (EC 4.2.1.17, 4.2.1.74), encoded by PP_2217 or PP_2136 or PP_2047.
- FAD + Tetradecanoyl CoA n C140CoA ⇌ FADH2 + trans Tetradec 2 enoyl CoA in the cytosol. acyl CoA dehydrogenase tetradecanoyl CoA (EC 1.3.3.6, 1.3.8.7, 1.3.8.8), encoded by PP_1893 or PP_2048.
- S 3 Hydroxytetradecanoyl CoA ⇌ H2O + trans Tetradec 2 enoyl CoA in the cytosol. 3 hydroxyacyl CoA dehydratase 3 hydroxytetradecanoyl CoA (EC 4.2.1.17, 4.2.1.74), encoded by PP_2217 or PP_2136 or PP_2047.
- FAD + Palmitoyl CoA n C160CoA ⇌ FADH2 + trans Hexadec 2 enoyl CoA in the cytosol. acyl CoA dehydrogenase hexadecanoyl CoA (EC 1.3.3.6, 1.3.8.7, 1.3.8.8), encoded by PP_1893.
- S 3 Hydroxyhexadecanoyl CoA ⇌ H2O + trans Hexadec 2 enoyl CoA in the cytosol. 3 hydroxyacyl CoA dehydratase 3 hydroxyhexadecanoyl CoA (EC 4.2.1.17, 4.2.1.74), encoded by PP_2217 or PP_2136.
- FAD + Stearoyl CoA n C180CoA ⇌ FADH2 + trans Octadec 2 enoyl CoA in the cytosol. acyl CoA dehydrogenase octadecanoyl CoA, encoded by PP_1893.
- S 3 Hydroxyoctadecanoyl CoA ⇌ H2O + trans Octadec 2 enoyl CoA in the cytosol. 3 hydroxyacyl CoA dehydratase 3 hydroxyoctadecanoyl CoA (EC 4.2.1.134, 4.2.1.17), encoded by PP_2136 or PP_2217.
- NAD+ + S 3 Hydroxybutanoyl CoA → H + Nicotinamide adenine dinucleotide reduced + Acetoacetyl_CoA in the cytosol. 3 hydroxyacyl CoA dehydrogenase acetoacetyl CoA (EC 1.1.1.35), encoded by PP_2136 or PP_2214 or PP_3755.
- 2 Acetyl_CoA ⇌ Coenzyme_A + Acetoacetyl_CoA in the cytosol. acetyl CoA C acetyltransferase (EC 2.3.1.9), encoded by PP_2051 or PP_4636 or PP_3754.
- Coenzyme_A + Acetoacetyl_CoA → 2 Acetyl_CoA in the cytosol. 3 ketoacyl CoA thiolase (EC 2.3.1.9), encoded by PP_2137 or PP_2215.
- ATP + Acetyl_CoA + Bicarbonate → ADP + H + Phosphate + Malonyl_CoA in the cytosol. acetyl CoA carboxylase (EC 6.4.1.2), encoded by PP_1607 and PP_0559 and PP_0558 and PP_1996.
- acyl carrier protein + Malonyl_CoA ⇌ Coenzyme_A + Malonyl acyl carrier protein in the cytosol. Malonyl CoA ACP transacylase (EC 2.3.1.-, 2.3.1.0, 2.3.1.39), encoded by PP_1915 and PP_1913.
- acyl carrier protein + Acetyl_CoA ⇌ Coenzyme_A + Acetyl_ACP in the cytosol. Acetyl CoA ACP transacylase (EC 2.3.1.-, 2.3.1.179, 2.3.1.180), encoded by PP_1915 and PP_4175.
- H + Malonyl acyl carrier protein + Acetyl_ACP → acyl carrier protein + CO2 + Acetoacetyl_ACP in the cytosol. beta ketoacyl ACP synthase (EC 2.3.1.-, 2.3.1.179, 2.3.1.180), encoded by PP_4175.
- H + Malonyl acyl carrier protein + Acetyl_CoA → CO2 + Coenzyme_A + Acetoacetyl_ACP in the cytosol. beta ketoacyl ACP synthase 2 (EC 2.3.1.180), encoded by PP_4379 or PP_4545.
- H + Malonyl acyl carrier protein → CO2 + Acetyl_ACP in the cytosol. Malonyl ACP decarboxylase (EC 2.3.1, 4.1.1.87), encoded by PP_4175.
- NAD+ + S 3 Hydroxyhexanoyl CoA → H + Nicotinamide adenine dinucleotide reduced + 3 Oxohexanoyl CoA in the cytosol. 3 hydroxyacyl CoA dehydrogenase 3 oxohexanoyl CoA (EC 1.1.1.211, 1.1.1.35), encoded by PP_2136 or PP_2214.
- NAD+ + S 3 Hydroxyoctanoyl CoA → H + Nicotinamide adenine dinucleotide reduced + 3 Oxooctanoyl CoA in the cytosol. 3 hydroxyacyl CoA dehydrogenase 3 oxooctanoyl CoA (EC 1.1.1.211, 1.1.1.35), encoded by PP_2136 or PP_2214.
- NAD+ + S 3 Hydroxydecanoyl CoA → H + Nicotinamide adenine dinucleotide reduced + 3 Oxodecanoyl CoA in the cytosol. 3 hydroxyacyl CoA dehydrogenase 3 oxodecanoyl CoA (EC 1.1.1.211, 1.1.1.35), encoded by PP_2136 or PP_2214.
- NAD+ + S 3 Hydroxydodecanoyl CoA → H + Nicotinamide adenine dinucleotide reduced + 3 Oxododecanoyl CoA in the cytosol. 3 hydroxyacyl CoA dehydrogenase 3 oxododecanoyl CoA (EC 1.1.1.211, 1.1.1.35), encoded by PP_2136 or PP_2214.
- NAD+ + S 3 Hydroxytetradecanoyl CoA → H + Nicotinamide adenine dinucleotide reduced + 3 Oxotetradecanoyl CoA in the cytosol. 3 hydroxyacyl CoA dehydrogenase 3 oxotetradecanoyl CoA (EC 1.1.1.211, 1.1.1.35), encoded by PP_2136 or PP_2214.
- NAD+ + S 3 Hydroxyhexadecanoyl CoA → H + Nicotinamide adenine dinucleotide reduced + 3 Oxohexadecanoyl CoA in the cytosol. 3 hydroxyacyl CoA dehydrogenase 3 oxohexadecanoyl CoA (EC 1.1.1.211, 1.1.1.35), encoded by PP_2136 or PP_2214.
- NAD+ + S 3 Hydroxyoctadecanoyl CoA → H + Nicotinamide adenine dinucleotide reduced + 3 Oxooctadecanoyl CoA in the cytosol. 3 hydroxyacyl CoA dehydrogenase 3 oxooctadecanoyl CoA (EC 1.1.1.35), encoded by PP_2136 or PP_2217.
- 3 Hydroxypentoyl CoA ⇌ H2O + Pent 2 enoyl CoA in the cytosol. 3 hydroxyacyl CoA dehydratase 3 hydroxypentanoyl CoA, encoded by PP_2136 or PP_2217.